Pentose and glucuronate interconversions in Staphylococcus caprae
Subsystem of 29380.14 (emmamglass/ProbioticsAndWomensHealth), a genome-scale metabolic model of Staphylococcus caprae. It holds 7 reactions and 10 genes.
The model file names no subsystems; reactions are grouped by the subsystem or pathway that their identifiers have in BiGG, VMH, KEGG or MetaCyc, so a group may be only a fragment of its pathway.
Gene identifiers with a prefix, such as scar:DWB96_04065, appear to be sequence matches in KEGG and can belong to other species.

- 2,5-Dioxopentanoate + H2O + NADP <=> NADPH + 2-Oxoglutarate + 2 H+ in the cytosol. 2,5-dioxopentanoate:NADP+ 5-oxidoreductase (EC 1.2.1.26, 1.2.1.3), encoded by scar:DWB96_04065 or scar:DWB96_04715 or scar:DWB96_02235 or sld:T261_0279.
- D-Lyxulose + ATP <=> ADP + H+ + D-Xylulose5-phosphate in the cytosol. Xylulokinase (EC 2.7.1.17), encoded by scar:DWB96_02180.
- alpha-D-Ribulose + ATP <=> ADP + H+ + D-Ribulose5-phosphate in the cytosol. ATP:D-ribulose 5-phosphotransferase (EC 2.7.1.16), encoded by scar:DWB96_03030 or scar:DWB96_11765.
- Ribitol 5-phosphate + NADP <=> NADPH + H+ + D-Ribulose5-phosphate in the cytosol. D-Ribitol-5-phosphate:NADP+ 2-oxidoreductase (EC 1.1.1.137, 1.1.1.405), encoded by scar:DWB96_11770.
- L-Ribulose + ATP <=> L-ribulose-5-phosphate + ADP + H+ in the cytosol. ATP:L-ribulose 5-phosphotransferase (EC 2.7.1.16), encoded by scar:DWB96_03030 or scar:DWB96_11765.
- D-Altronate + NAD <=> D-Tagaturonate + NADH + H+ in the cytosol. D-Altronate:NAD+ 3-oxidoreductase (EC 1.1.1.58), encoded by sbu:SpiBuddy_3010.
- Glucose-1-phosphate + UTP <=> PPi + UDP-glucose in the cytosol. GALU (EC 2.7.7.9), encoded by scar:DWB96_02355.